One subsystem of SRR9206035.asm1 (Gibbons-Lab/2021_microbiome_course_data), a genome-scale metabolic model of an organism or community that the file does not name: 26 reactions and 21 genes.
The model file names no subsystems; reactions are grouped by the subsystem or pathway that their identifiers have in BiGG, VMH, KEGG or MetaCyc, so a group may be only a fragment of its pathway.

reaction | equation | compartment | EC | gene rule | PMID
4-aminobutyrate transaminase | 4-Aminobutanoate + 2-Oxoglutarate -> L-Glutamate + Succinic semialdehyde | cytosol | 2.6.1.19 | k141_32_321 | -
Acetylornithine transaminase | N2-Acetyl-L-ornithine + 2-Oxoglutarate <-> N-Acetyl-L-glutamate 5-semialdehyde + L-Glutamate | cytosol | 2.6.1.11 | k141_32_321 or k141_38_13 | -
N-acetyl-g-glutamyl-phosphate reductase | N-Acetyl-L-glutamate 5-semialdehyde + NADP+ + Phosphate <-> N-Acetyl-L-glutamyl 5-phosphate + H+ + NADPH | cytosol | 1.2.1.38 | k141_32_349 | -
Glutamate 5-kinase | ATP + L-Glutamate -> ADP + L-Glutamate 5-phosphate | cytosol | 2.7.2.11 | k141_10_63 or k141_10_64 | -
Glutamate-5-semialdehyde dehydrogenase | L-Glutamate 5-phosphate + H+ + NADPH -> L-Glutamate 5-semialdehyde + NADP+ + Phosphate | cytosol | 1.2.1.41 | k141_10_63 | -
L-glutamate 5-semialdehyde dehydratase (spontaneous) | L-Glutamate 5-semialdehyde -> 1-Pyrroline-5-carboxylate + H2O + H+ | cytosol | - | none (spontaneous) | -
Pyrroline-5-carboxylate reductase | 1-Pyrroline-5-carboxylate + 2 H+ + NADPH -> NADP+ + L-Proline | cytosol | 1.5.1.2 | k141_62_166 | -
Ornithine cyclodeaminase | Ornithine <-> Ammonium + L-Proline | cytosol | 4.3.1.12 | k141_32_341 | -
Pyrroline-5-carboxylate reductase(nadh) | 1-Pyrroline-5-carboxylate + 2 H+ + NADH -> NAD+ + L-Proline | cytosol | 1.5.1.2, 1.5.99.8 | k141_62_166 | -
Ornithine transaminase | 2-Oxoglutarate + Ornithine <-> L-Glutamate 5-semialdehyde + L-Glutamate | cytosol | 2.6.1.13 | k141_32_321 or k141_38_13 | -
Glutamate 5 semialdehyde dehydrogenase | L-Glutamate 5-phosphate + H+ + NADH -> L-Glutamate 5-semialdehyde + NAD+ + Phosphate | cytosol | 1.2.1.41 | k141_10_63 | -
Acetylglutamate kinase | N-Acetyl-L-glutamate + ATP -> N-Acetyl-L-glutamyl 5-phosphate + ADP | cytosol | 2.7.2.8 | k141_32_319 | -
Acetylornithine deacetylase | N2-Acetyl-L-ornithine + H2O -> Acetate + Ornithine | cytosol | 3.5.1.14, 3.5.1.16 | k141_49_48 | -
Ornithine carbamoyltransferase | Carbamoyl phosphate + Ornithine <-> L-Citrulline + H+ + Phosphate | cytosol | 2.1.3.3 | k141_22_36 or k141_32_320 | -
Argininosuccinate synthase | L-Aspartate + ATP + L-Citrulline -> AMP + N(omega)-(L-Arginino)succinate + H+ + Diphosphate | cytosol | 6.3.4.5 | k141_32_317 or k141_32_350 | -
Argininosuccinate lyase | N(omega)-(L-Arginino)succinate <-> L-Arginine + Fumarate | cytosol | 4.3.2.1 | k141_32_317 | -
Arginine decarboxylase | L-Arginine + H+ -> Agmatine + CO2 | cytosol | 4.1.1.19 | k141_62_70 | -
Agmatinase | Agmatine + H2O -> Putrescine + Urea | cytosol | 3.5.3.11 | k141_22_181 | -
Putrescine Transaminase | 2-Oxoglutarate + Putrescine -> 4-Aminobutanal + L-Glutamate | cytosol | 2.6.1.29, 2.6.1.82 | k141_38_13 | -
Arginine racemase | L-Arginine <-> D-Arginine | cytosol | - | k141_65_40 | -
Ornithine Decarboxylase | H+ + Ornithine -> CO2 + Putrescine | cytosol | 4.1.1.17 | k141_62_70 | -
Aminopeptidase (pro-gly) | H2O + L-Prolinylglycine -> Glycine + L-Proline | cytosol | - | k141_63_48 | -
Carbamoyl-phosphate synthase (glutamine-hydrolysing) | 2 ATP + L-Glutamine + H2O + Bicarbonate -> 2 ADP + Carbamoyl phosphate + L-Glutamate + 2 H+ + Phosphate | cytosol | 6.3.5.5 | k141_22_36 or k141_22_43 or k141_22_44 or (k141_22_43 and k141_22_44) | -
L hydroxyproline reductase  NADP | L 1 Pyrroline 3 hydroxy 5 carboxylate + 2 H+ + NADPH <-> Trans 4 Hydroxy L proline + NADP+ | cytosol | 1.5.1.12, 1.5.1.2 | - | -
L-1-pyrroline-3-hydroxy-5-carboxylate dehydrogenase | L 1 Pyrroline 3 hydroxy 5 carboxylate + 2 H2O + NAD+ -> L erythro 4 Hydroxyglutamate + H+ + NADH | cytosol | 1.2.1.88, 1.5.1.12 | - | -
L erythro 4 Hydroxyglutamate2 oxoglutarate aminotransferase | 2-Oxoglutarate + L erythro 4 Hydroxyglutamate -> 4 Hydroxy 2 oxoglutarate + L-Glutamate | cytosol | 2.6.1.23 | k141_22_157 or k141_45_24 | -

Genes: k141_32_321, k141_32_319, k141_49_48, k141_38_13, k141_22_181, k141_32_349, k141_63_48, k141_62_70, k141_65_40, k141_32_317, k141_32_350, k141_22_36, k141_22_43, k141_22_44, k141_22_157, k141_45_24, k141_10_63, k141_10_64, k141_32_320, k141_32_341, k141_62_166

Subsystem: Arginine and proline metabolism